One subsystem of PlantCoreMetabolism v1.3.0 (AnyaLindstromBattle/Thesis), a genome-scale metabolic model of an organism or community that the file does not name: 10 reactions.

1. 3PGAREARR-RXN:Phosphoglycerate mutase, EC 5.4.2.1
   3-Phosphoglycerate ⇌ 2-PG  (plastid)

2. 2PGADEHYDRAT-RXN:Phosphopyruvate hydratase, EC 4.2.1.11
   2-PG ⇌ PHOSPHO-ENOL-PYRUVATE + H2O  (plastid)

3. PEPDEPHOS-RXN:Pyruvate kinase, EC 2.7.1.40
   0.9 H+ + 0.2 aADP + PHOSPHO-ENOL-PYRUVATE + 0.8 ADP → Pyruvate + 0.9 ATP + 0.1 aATP  (plastid)

4. 6PFRUCTPHOS-RXN:NIL, EC 2.7.1.11
   0.1 aATP + FRUCTOSE-6P + 0.9 ATP → 0.9 H+ + 0.8 ADP + FRUCTOSE-16-DIPHOSPHATE + 0.2 aADP  (plastid)

5. 1.2.1.9-RXN:Glyceraldehyde-3-phosphate dehydrogenase (NADP+)
   H2O + Glyceraldehyde3-phosphate + NADP → 2 H+ + 3-Phosphoglycerate + NADPH  (cytoplasm)

6. 3PGAREARR-RXN:Phosphoglycerate mutase, EC 5.4.2.1
   3-Phosphoglycerate ⇌ 2-PG  (cytoplasm)

7. 2PGADEHYDRAT-RXN:Phosphopyruvate hydratase, EC 4.2.1.11
   2-PG ⇌ PHOSPHO-ENOL-PYRUVATE + H2O  (cytoplasm)

8. PEPDEPHOS-RXN:Pyruvate kinase, EC 2.7.1.40
   0.85 H+ + 0.5 ADP + PHOSPHO-ENOL-PYRUVATE + 0.5 aADP → 0.35 aATP + 0.65 ATP + Pyruvate  (cytoplasm)

9. 6PFRUCTPHOS-RXN:NIL, EC 2.7.1.11
   0.65 ATP + FRUCTOSE-6P + 0.35 aATP → 0.5 aADP + 0.85 H+ + FRUCTOSE-16-DIPHOSPHATE + 0.5 ADP  (cytoplasm)

10. 2.7.1.90-RXN:Diphosphate--fructose-6-phosphate 1-phosphotransferase
   FRUCTOSE-6P + 0.65 PPi + 0.35 aPPI ⇌ 0.7 Pi + 0.3 aPi + FRUCTOSE-16-DIPHOSPHATE + 1.05 H+  (cytoplasm)

Subsystem: glycolysis IV (plant cytosol)